A KEGG organism pathway
Organism: Variovorax sp. EBFNA2 (Prokaryotes > Bacteria > Betaproteobacteria > Variovorax)
The steps and any description are KEGG's general ones. This genome's genes are matched to them by orthology.
Only part of this genome's gene assignments is listed here.

Reactions
* Penicillin => 6-Aminopenicillanate. Penicillin + H2O <=> Carboxylate + 6-Aminopenicillanate (R02170, EC 3.5.1.11). Catalysed by penicillin G amidase: RZE79_20465.
* Penicillin => Penicilloic acid. Penicillin + H2O <=> Penicilloic acid (R06363, EC 3.5.2.6). Catalysed by beta-lactamase class A: bla (RZE79_12470).

The pathway described above: Penicillin and cephalosporin biosynthesis - Variovorax sp. EBFNA2
KEGG pathway vae00311
Class: Metabolism > Biosynthesis of other secondary metabolites
